EMBL GEMs Pseudomonas stutzeri 28a24: Riboflavin metabolism
Organism: Pseudomonas stutzeri 28a24
3 reactions and 4 genes.
The model file names no subsystems; reactions are grouped by the subsystem or pathway that their identifiers have in BiGG, VMH, KEGG or MetaCyc, so a group may be only a fragment of its pathway.

1. ACP1 FMN (ACP1_FMN), EC 3.1.3.2
   FMN + H2O -> Phosphate + Riboflavin  (cytosol)
   Genes: WP_025242557.1

2. GTP cyclohydrolase II (GTPCII)
   GTP + 3 H2O -> Formate + 2 H+ + Diphosphate + 2 5 Diamino 6 hydroxy 4 5 phosphoribosylamino pyrimidine  (cytosol)
   Genes: WP_025243134.1 or WP_025243139.1

3. Diaminohydroxyphosphoribosylaminopyrimidine deaminase (DHPPDA)
   H+ + H2O + 2 5 Diamino 6 hydroxy 4 5 phosphoribosylamino pyrimidine -> 5-Amino-6-(5'-phosphoribosylamino)uracil + Ammonium  (cytosol)
   Genes: WP_025243142.1

Genes: WP_025242557.1, WP_025243142.1, WP_025243134.1, WP_025243139.1